One subsystem of Model Exported from COBRA Toolbox (hongzhonglu/yeast_GEM_multi_omics_analysis), a genome-scale metabolic model of Saccharomyces cerevisiae S288C: 32 reactions and 22 genes.

reaction | equation | compartment | EC | gene rule | PMID
aspartate kinase | ATP + L-aspartate => 4-phospho-L-aspartate + ADP | cytoplasm | - | HOM3 | -
aspartate-semialdehyde dehydrogenase | 4-phospho-L-aspartate + H+ + NADPH => L-aspartate 4-semialdehyde + NADP(+) + phosphate | cytoplasm | - | HOM2 | -
homoserine dehydrogenase (NADH) | H+ + L-aspartate 4-semialdehyde + NADH => L-homoserine + NAD | cytoplasm | - | HOM6 | -
homoserine kinase | ATP + L-homoserine => ADP + H+ + O-phospho-L-homoserine | cytoplasm | - | THR1 | -
threonine synthase | H2O + O-phospho-L-homoserine => L-threonine + phosphate | cytoplasm | - | THR4 | -
L-threonine deaminase | L-threonine => 2-oxobutanoate + ammonium | cytoplasm | - | CHA1 | -
threonine aldolase | L-threonine => acetaldehyde + L-glycine | cytoplasm | - | GLY1 | -
glycine hydroxymethyltransferase | L-serine + THF <=> 5,10-methylenetetrahydrofolate + H2O + L-glycine | cytoplasm | - | SHM2 | -
homoserine dehydrogenase (NADP) | H+ + L-aspartate 4-semialdehyde + NADPH => L-homoserine + NADP(+) | cytoplasm | - | HOM6 | -
L-allo-threonine dehydrogenase | L-allothreonine + NADP(+) <=> H+ + L-2-amino-3-oxobutanoate + NADPH | cytoplasm | - | ORA1 | -
glycine C-acetyltransferase | CoA + L-2-amino-3-oxobutanoate => acetyl-CoA + L-glycine | cytoplasm | - | - | -
L-2-amino-3-oxobutanoate decarboxylation (spontaneous) | H+ + L-2-amino-3-oxobutanoate => aminoacetone + CO2 | cytoplasm | - | - | -
Aminoacetone:oxygen oxidoreductase(deaminating)(flavin-containing) | aminoacetone + H2O + oxygen => ammonium + hydrogen peroxide + methylglyoxal | cytoplasm | - | - | -
L-serine dehydrogenase | L-serine + NADP(+) => H+ + L-alpha-formylglycine + NADPH | cytoplasm | - | ORA1 | -
glycine hydroxymethyltransferase | L-serine + THF <=> 5,10-methylenetetrahydrofolate + H2O + L-glycine | cytoplasm | - | SHM1 | -
glycine cleavage system | L-glycine + NAD + THF => 5,10-methylenetetrahydrofolate + ammonium + CO2 + NADH | cytoplasm | - | GCV3 and GCV1 and LPD1 and GCV2 | -
glycine-cleavage complex (lipoamide) | H+ + L-glycine + lipoamide => CO2 + S(8)-aminomethyldihydrolipoamide | cytoplasm | - | GCV3 and GCV1 and LPD1 and GCV2 | -
glycine-cleavage system (lipoamide) | S(8)-aminomethyldihydrolipoamide + THF => 5,10-methylenetetrahydrofolate + ammonium + dihydrolipoamide | cytoplasm | - | GCV3 and GCV1 and LPD1 and GCV2 | -
glycine-cleavage complex (lipoamide) | dihydrolipoamide + NAD => H+ + lipoamide + NADH | cytoplasm | - | (GCV3 and GCV1 and LPD1 and GCV2) or (KGD2 and LPD1 and KGD1) | -
glycine-cleavage complex (lipoylprotein) | L-glycine + lipoylprotein => CO2 + S(8)-aminomethyldihydrolipoylprotein | cytoplasm | - | GCV3 and GCV1 and LPD1 and GCV2 | -
glycine-cleavage complex (lipoylprotein) | H+ + S(8)-aminomethyldihydrolipoylprotein + THF => 5,10-methylenetetrahydrofolate + ammonium + dihydrolipoylprotein | cytoplasm | - | GCV3 and GCV1 and LPD1 and GCV2 | -
glycine-cleavage complex (lipoylprotein) | dihydrolipoylprotein + NAD => H+ + lipoylprotein + NADH | cytoplasm | - | GCV3 and GCV1 and LPD1 and GCV2 | -
L-allo-threonine aldolase | L-allothreonine => acetaldehyde + L-glycine | cytoplasm | - | GLY1 | -
L-threonine deaminase | L-threonine => 2-oxobutanoate + ammonium | cytoplasm | - | ILV1 | -
phosphoglycerate dehydrogenase | 3-phosphonato-D-glycerate(3-) + NAD => 3-phospho-hydroxypyruvate + H+ + NADH | cytoplasm | - | SER3 or SER33 | -
phosphoserine transaminase | 3-phospho-hydroxypyruvate + L-glutamate => 2-oxoglutarate + 3-phospho-serine | cytoplasm | - | SER1 | -
phosphoglycerate dehydrogenase | NAD + 2-hydroxyglutarate <=> 2-oxoglutarate + H+ + NADH | cytoplasm | - | SER33 or SER3 | -
phosphoserine phosphatase (L-serine) | 3-phospho-serine + H2O => L-serine + phosphate | cytoplasm | - | SER2 | -
cystathionine beta-synthase | L-homocysteine + L-serine => H2O + L-cystathionine | cytoplasm | - | CYS4 | -
L-serine deaminase | L-serine => ammonium + pyruvate | cytoplasm | - | CHA1 | -
acid phosphatase / phosphotransferase | H2O + O-phospho-L-threonine => L-threonine + phosphate | cytoplasm | - | - | -
D-O-Phosphoserine phosphohydrolase | H2O + O-phosphonatooxy-D-serine(2-) <=> phosphate + D-Serine | cytoplasm | - | - | -

Genes: HOM3, HOM2, CYS4, GCV3, GCV1, LPD1, GCV2, SHM2, SHM1, KGD2, KGD1, HOM6, THR1, GLY1, ORA1, CHA1, ILV1, SER3, SER33, SER2, SER1, THR4

Subsystem: Glycine, serine and threonine metabolism